A KEGG organism pathway
Organism: Agrobacterium tumefaciens Ach5 (Prokaryotes > Bacteria > Alphaproteobacteria > Agrobacterium) (part 3 of 9)
Genes are placed on KEGG's reference pathway by orthology. The organism may not use every step.

Reaction sequence 31
3. 6-Phospho-D-gluconate <=> 2-Dehydro-3-deoxy-6-phospho-D-gluconate. 6-Phospho-D-gluconate <=> 2-Dehydro-3-deoxy-6-phospho-D-gluconate + H2O (R02036, EC 4.2.1.12). Catalysed by phosphogluconate dehydratase: Ach5_05220, edd (Ach5_51810).
4. 2-Dehydro-3-deoxy-6-phospho-D-gluconate <=> D-Glyceraldehyde 3-phosphate + Pyruvate (R05605, EC 4.1.2.14). Catalysed by 2-dehydro-3-deoxyphosphogluconate aldolase / (4S)-4-hydroxy-2-oxoglutarate aldolase: kdgA (Ach5_41900).

Reaction sequence 32
1. alpha-D-Glucose <=> alpha-D-Glucose 6-phosphate. ATP + alpha-D-Glucose <=> ADP + alpha-D-Glucose 6-phosphate (R01786, EC 2.7.1.2). Catalysed by glucokinase: glk (Ach5_01690). Alternatively: Polyphosphate + alpha-D-Glucose <=> Polyphosphate + alpha-D-Glucose 6-phosphate (R02189, EC 2.7.1.63). Catalysed by polyphosphate glucokinase: Ach5_28580.
2. alpha-D-Glucose 6-phosphate <=> D-Glucose 1-phosphate. D-Glucose 1-phosphate <=> alpha-D-Glucose 6-phosphate (R00959, EC 5.4.2.2). Catalysed by phosphoglucomutase: exoC (Ach5_38540).
3. D-Glucose 1-phosphate <=> UDP-glucose. UTP + D-Glucose 1-phosphate <=> Diphosphate + UDP-glucose (R00289, EC 2.7.7.9). Catalysed by UTP--glucose-1-phosphate uridylyltransferase: galU (Ach5_35690), exoN (Ach5_38300).

Reaction sequence 33
1. Glycine + Lipoylprotein <=> [Protein]-S8-aminomethyldihydrolipoyllysine + CO2 (R03425, EC 1.4.4.2). Catalysed by glycine cleavage system P protein (glycine dehydrogenase): gcvP (Ach5_13280).
2. [Protein]-S8-aminomethyldihydrolipoyllysine + Tetrahydrofolate <=> Dihydrolipoylprotein + 5,10-Methylenetetrahydrofolate + Ammonia (R04125, EC 2.1.2.10). Catalysed by glycine cleavage system T protein (aminomethyltransferase): gcvT (Ach5_13300).
3. Dihydrolipoylprotein <=> Lipoylprotein. Dihydrolipoylprotein + NAD+ <=> Lipoylprotein + NADH + H+ (R03815, EC 1.8.1.4). Catalysed by dihydrolipoyl dehydrogenase: lpdA.
4. From the substrate of step 2: Glycine + Tetrahydrofolate <=> Ammonia + 5,10-Methylenetetrahydrofolate. Glycine + Tetrahydrofolate + NAD+ <=> 5,10-Methylenetetrahydrofolate + Ammonia + CO2 + NADH + H+ (R01221, EC 1.4.1.27). Catalysed by glycine cleavage system P protein (glycine dehydrogenase): gcvP; dihydrolipoyl dehydrogenase: lpdA; glycine cleavage system T protein (aminomethyltransferase): gcvT; glycine cleavage system H protein: gcvH (Ach5_13290).

Reaction sequence 34
1. 3-Methyl-2-oxobutanoic acid + Acetyl-CoA <=> alpha-Isopropylmalate. alpha-Isopropylmalate + CoA <=> Acetyl-CoA + 3-Methyl-2-oxobutanoic acid + H2O (R01213, EC 2.3.3.13). Catalysed by 2-isopropylmalate synthase: leuA (Ach5_21420).
2. alpha-Isopropylmalate => (2R,3S)-3-Isopropylmalate. alpha-Isopropylmalate <=> 2-Isopropylmaleate + H2O (R03968, EC 4.2.1.33). Catalysed by 3-isopropylmalate/(R)-2-methylmalate dehydratase large subunit: leuC (Ach5_25950); 3-isopropylmalate/(R)-2-methylmalate dehydratase small subunit: leuD (Ach5_26740). Then: (2R,3S)-3-Isopropylmalate <=> 2-Isopropylmaleate + H2O (R04001, EC 4.2.1.33). Catalysed by 3-isopropylmalate/(R)-2-methylmalate dehydratase large subunit: leuC; 3-isopropylmalate/(R)-2-methylmalate dehydratase small subunit: leuD.
3. (2R,3S)-3-Isopropylmalate <=> 4-Methyl-2-oxopentanoate. (2R,3S)-3-Isopropylmalate + NAD+ <=> (2S)-2-Isopropyl-3-oxosuccinate + NADH + H+ (R04426, EC 1.1.1.85). Catalysed by 3-isopropylmalate dehydrogenase: leuB (Ach5_26750). Then: 4-Methyl-2-oxopentanoate + CO2 <=> (2S)-2-Isopropyl-3-oxosuccinate (R01652). Non-enzymatic.

Reaction sequence 35 (genes listed for only part of it)
1. Acetyl-CoA <=> Malonyl-CoA. ATP + Acetyl-CoA + HCO3- <=> ADP + Orthophosphate + Malonyl-CoA (R00742, EC 6.4.1.2). Catalysed by acetyl-CoA carboxylase, biotin carboxylase subunit: accC (Ach5_12280), accC (Ach5_37160); acetyl-CoA carboxylase carboxyl transferase subunit alpha: accA (Ach5_34780); acetyl-CoA carboxylase carboxyl transferase subunit beta: accD (Ach5_00200); acetyl-CoA carboxylase biotin carboxyl carrier protein: accB (Ach5_12290), accB (Ach5_37150); acetyl-CoA/propionyl-CoA/long-chain acyl-CoA carboxylase, biotin carboxylase, biotin carboxyl carrier protein: Ach5_36930.
2. Malonyl-CoA <=> Malonyl-[acyl-carrier protein]. Malonyl-CoA + Acyl-carrier protein <=> CoA + Malonyl-[acyl-carrier protein] (R01626, EC 2.3.1.39). Catalysed by [acyl-carrier-protein] S-malonyltransferase: fabD (Ach5_10120).
3. From the substrate of step 1: Acetyl-CoA <=> Acetyl-[acyl-carrier protein]. Reaction R01624. No gene is listed for this step.
4. Acetyl-[acyl-carrier protein] + Malonyl-[acyl-carrier protein] <=> Acetoacetyl-[acp]. Reaction R04355 (fabB, fabF), as in step 1 of reaction sequence 1.
  Alternative to steps 3-4: Acetyl-CoA + Malonyl-[acyl-carrier protein] <=> Acetoacetyl-[acp]. Acetyl-CoA + Malonyl-[acyl-carrier protein] <=> Acetoacetyl-[acp] + CoA + CO2 (R10707, EC 2.3.1.180). Catalysed by 3-oxoacyl-[acyl-carrier-protein] synthase III: fabH (Ach5_10930), fabH (Ach5_37870).

Reaction sequence 36
1. D-Glucose 1-phosphate <=> dTDP-glucose. dTTP + D-Glucose 1-phosphate <=> Diphosphate + dTDP-glucose (R02328, EC 2.7.7.24). Catalysed by glucose-1-phosphate thymidylyltransferase: rfbA (Ach5_43110).
2. dTDP-glucose <=> dTDP-4-oxo-6-deoxy-D-glucose. dTDP-glucose <=> dTDP-4-oxo-6-deoxy-D-glucose + H2O (R06513, EC 4.2.1.46). Catalysed by dTDP-glucose 4,6-dehydratase: rffB (Ach5_43130).
3. dTDP-4-oxo-6-deoxy-D-glucose <=> dTDP-4-dehydro-beta-L-rhamnose (R06514, EC 5.1.3.13). Catalysed by dTDP-4-dehydrorhamnose 3,5-epimerase: Ach5_28390, rfbC (Ach5_43140).
4. dTDP-4-dehydro-beta-L-rhamnose <=> dTDP-L-rhamnose. dTDP-L-rhamnose + NADP+ <=> dTDP-4-dehydro-beta-L-rhamnose + NADPH + H+ (R02777, EC 1.1.1.133). Catalysed by dTDP-4-dehydrorhamnose reductase: rfbD (Ach5_43120).

Reaction sequence 37 (genes listed for only part of it)
1. D-Glucose 1-phosphate <=> UDP-glucose. Reaction R00289 (galU, exoN), as in step 3 of reaction sequence 32.
2. UDP-glucose <=> Amylose. Reaction R00292. No gene is listed for this step.
3. From the substrate of step 1: D-Glucose 1-phosphate <=> ADP-glucose. ATP + D-Glucose 1-phosphate <=> Diphosphate + ADP-glucose (R00948, EC 2.7.7.27). Catalysed by glucose-1-phosphate adenylyltransferase: glgC (Ach5_38560).
4. ADP-glucose <=> Amylose. ADP-glucose + Amylose <=> ADP + Amylose (R02421, EC 2.4.1.21). Catalysed by starch synthase: glgA (Ach5_38550).
5. Amylose <=> Starch (R02110, EC 2.4.1.18). Catalysed by 1,4-alpha-glucan branching enzyme: glgB (Ach5_38570).

Reaction sequence 38
1. Octanoyl-[acp] <=> [Lipoyl-carrier protein E2]-N6-octanoyl-L-lysine. Octanoyl-[acp] + Lipoyl-carrier protein E2 <=> [Lipoyl-carrier protein E2]-N6-octanoyl-L-lysine + Acyl-carrier protein (R12427, EC 2.3.1.181). Catalysed by lipoyl(octanoyl) transferase: lipB (Ach5_14980).
2. [Lipoyl-carrier protein E2]-N6-octanoyl-L-lysine <=> Enzyme N6-(dihydrolipoyl)lysine. [Lipoyl-carrier protein E2]-N6-octanoyl-L-lysine + [Fe-S] cluster scaffold protein carrying a [4Fe-4S]2+ cluster + 2 S-Adenosyl-L-methionine + 2 Reduced [2Fe-2S] ferredoxin + 8 H+ <=> Enzyme N6-(dihydrolipoyl)lysine + [Fe-S] cluster scaffold protein + 2 Hydrogen sulfide + 4 Fe2+ + 2 L-Methionine + 2 5'-Deoxyadenosine + 2 Oxidized [2Fe-2S] ferredoxin (R12423, EC 2.8.1.8). Catalysed by lipoyl synthase: lipA (Ach5_13020).
3. From the substrate of step 1: Octanoyl-[acp] <=> [Glycine cleavage system H]-N6-octanoyl-L-lysine. Octanoyl-[acp] + Glycine cleavage system H <=> [Glycine cleavage system H]-N6-octanoyl-L-lysine + Acyl-carrier protein (R12428, EC 2.3.1.181). Catalysed by lipoyl(octanoyl) transferase: lipB.
4. [Glycine cleavage system H]-N6-octanoyl-L-lysine <=> Dihydrolipoylprotein. [Glycine cleavage system H]-N6-octanoyl-L-lysine + [Fe-S] cluster scaffold protein carrying a [4Fe-4S]2+ cluster + 2 S-Adenosyl-L-methionine + 2 Reduced [2Fe-2S] ferredoxin + 8 H+ <=> Dihydrolipoylprotein + [Fe-S] cluster scaffold protein + 2 Hydrogen sulfide + 4 Fe2+ + 2 L-Methionine + 2 5'-Deoxyadenosine + 2 Oxidized [2Fe-2S] ferredoxin (R12424, EC 2.8.1.8). Catalysed by lipoyl synthase: lipA.

Reaction sequence 39
1. GMP <=> Guanosine. GMP + H2O <=> Guanosine + Orthophosphate (R01227, EC 3.1.3.5). Catalysed by 5'/3'-nucleotidase: surE; 5'-nucleotidase / UDP-sugar diphosphatase: Ach5_35620.
2. Guanosine <=> Guanine. Guanosine + Orthophosphate <=> Guanine + alpha-D-Ribose 1-phosphate (R02147, EC 2.4.2.1). Catalysed by purine-nucleoside phosphorylase: deoD; purine-nucleoside/S-methyl-5'-thioadenosine phosphorylase / adenosine deaminase: Ach5_20920.
3. Guanine <=> Xanthine. Guanine + H2O <=> Xanthine + Ammonia (R01676, EC 3.5.4.3). Catalysed by guanine deaminase: gda (Ach5_21910).
4. Xanthine <=> Urate. Reaction R02103 (yagR, yagS, xdhA, xdhB, yagT), as in step 7 of reaction sequence 20.

Reaction sequence 40
1. Ectoine <=> N(alpha)-Acetyl-L-2,4-diaminobutyrate. Ectoine + H2O <=> N(alpha)-Acetyl-L-2,4-diaminobutyrate (R09800, EC 3.5.4.44). Catalysed by ectoine hydrolase: doeA (Ach5_44890).
2. N(alpha)-Acetyl-L-2,4-diaminobutyrate <=> L-2,4-Diaminobutanoate. N(alpha)-Acetyl-L-2,4-diaminobutyrate + H2O <=> L-2,4-Diaminobutanoate + Acetate (R09801, EC 3.5.1.125). Catalysed by N2-acetyl-L-2,4-diaminobutanoate deacetylase: doeB (Ach5_44880).
3. L-2,4-Diaminobutanoate <=> L-Aspartate 4-semialdehyde. L-Glutamate + L-Aspartate 4-semialdehyde <=> 2-Oxoglutarate + L-2,4-Diaminobutanoate (R06977, EC 2.6.1.76). Catalysed by L-2,4-diaminobutyrate transaminase: doeD (Ach5_44930).
4. L-Aspartate 4-semialdehyde <=> L-Aspartate. L-Aspartate 4-semialdehyde + NAD+ + H2O <=> L-Aspartate + NADH + H+ (R09805, EC 1.2.1.-). Catalysed by aspartate-semialdehyde dehydrogenase: gabD (Ach5_44940).

Reaction sequence 41
1. 5-(2-Hydroxyethyl)-4-methylthiazole <=> 4-Methyl-5-(2-phosphooxyethyl)thiazole. ATP + 5-(2-Hydroxyethyl)-4-methylthiazole <=> ADP + 4-Methyl-5-(2-phosphooxyethyl)thiazole (R04448, EC 2.7.1.50). Catalysed by hydroxyethylthiazole kinase: thiM (Ach5_31390).
2. New starting compound: 4-Amino-5-hydroxymethyl-2-methylpyrimidine <=> 4-Amino-2-methyl-5-(phosphooxymethyl)pyrimidine. ATP + 4-Amino-5-hydroxymethyl-2-methylpyrimidine <=> ADP + 4-Amino-2-methyl-5-(phosphooxymethyl)pyrimidine (R03471, EC 2.7.1.49). Catalysed by hydroxymethylpyrimidine/phosphomethylpyrimidine kinase: thiD (Ach5_31410).
3. 4-Amino-2-methyl-5-(phosphooxymethyl)pyrimidine <=> 4-Amino-5-hydroxymethyl-2-methylpyrimidine diphosphate. ATP + 4-Amino-2-methyl-5-(phosphooxymethyl)pyrimidine <=> ADP + 4-Amino-5-hydroxymethyl-2-methylpyrimidine diphosphate (R04509, EC 2.7.4.7). Catalysed by hydroxymethylpyrimidine/phosphomethylpyrimidine kinase: thiD.
4. 4-Amino-5-hydroxymethyl-2-methylpyrimidine diphosphate + 4-Methyl-5-(2-phosphooxyethyl)thiazole <=> Thiamin monophosphate. 4-Amino-5-hydroxymethyl-2-methylpyrimidine diphosphate + 4-Methyl-5-(2-phosphooxyethyl)thiazole <=> Diphosphate + Thiamin monophosphate (R03223, EC 2.5.1.3). Catalysed by thiamine-phosphate pyrophosphorylase: thiE (Ach5_31400), thiE (Ach5_35420).

Reaction sequence 42
1. 3-Phospho-D-glycerate <=> 3-Phosphonooxypyruvate. 3-Phospho-D-glycerate + NAD+ <=> 3-Phosphonooxypyruvate + NADH + H+ (R01513, EC 1.1.1.95). Catalysed by D-3-phosphoglycerate dehydrogenase / 2-oxoglutarate reductase: serA (Ach5_34950).
2. 3-Phosphonooxypyruvate <=> O-Phospho-L-serine. O-Phospho-L-serine + 2-Oxoglutarate <=> 3-Phosphonooxypyruvate + L-Glutamate (R04173, EC 2.6.1.52). Catalysed by phosphoserine aminotransferase: serC (Ach5_34960).
3. O-Phospho-L-serine <=> L-Serine. O-Phospho-L-serine + H2O <=> L-Serine + Orthophosphate (R00582, EC 3.1.3.3). Catalysed by phosphoserine phosphatase: serB (Ach5_19270).

Reaction sequence 43
1. L-Glutamate <=> L-Glutamyl 5-phosphate. ATP + L-Glutamate <=> ADP + L-Glutamyl 5-phosphate (R00239, EC 2.7.2.11). Catalysed by glutamate 5-kinase: proB (Ach5_26640).
2. L-Glutamyl 5-phosphate <=> L-Glutamate 5-semialdehyde. L-Glutamate 5-semialdehyde + Orthophosphate + NADP+ <=> L-Glutamyl 5-phosphate + NADPH + H+ (R03313, EC 1.2.1.41). Catalysed by glutamate-5-semialdehyde dehydrogenase: proA (Ach5_26630).
3. L-Glutamate 5-semialdehyde <=> (S)-1-Pyrroline-5-carboxylate. L-Glutamate 5-semialdehyde <=> (S)-1-Pyrroline-5-carboxylate + H2O (R03314). Non-enzymatic.
4. (S)-1-Pyrroline-5-carboxylate <=> L-Proline. L-Proline + NADP+ <=> (S)-1-Pyrroline-5-carboxylate + NADPH + H+ (R01251, EC 1.5.1.2). Catalysed by pyrroline-5-carboxylate reductase: proC (Ach5_20860), proC (Ach5_37550).

Reaction sequence 44
1. Propanoyl-CoA <=> (S)-Methylmalonyl-CoA. ATP + Propanoyl-CoA + HCO3- <=> ADP + Orthophosphate + (S)-Methylmalonyl-CoA (R01859, EC 6.4.1.3). Catalysed by propionyl-CoA carboxylase alpha subunit: pccA (Ach5_34290); propionyl-CoA carboxylase beta subunit: pccB (Ach5_34330); acetyl-CoA/propionyl-CoA/long-chain acyl-CoA carboxylase, biotin carboxylase, biotin carboxyl carrier protein: Ach5_36930.
2. (S)-Methylmalonyl-CoA <=> (R)-Methylmalonyl-CoA. (R)-Methylmalonyl-CoA <=> (S)-Methylmalonyl-CoA (R02765, EC 5.1.99.1). Catalysed by methylmalonyl-CoA/ethylmalonyl-CoA epimerase: gloA (Ach5_34270).
3. (R)-Methylmalonyl-CoA <=> Succinyl-CoA (R00833, EC 5.4.99.2). Catalysed by methylmalonyl-CoA mutase: mutA (Ach5_34280).

Reaction sequence 45
1. Choline <=> Betaine aldehyde. Choline + Acceptor <=> Betaine aldehyde + Reduced acceptor (R01025, EC 1.1.99.1). Catalysed by choline dehydrogenase: betA (Ach5_07480).
2. Betaine aldehyde <=> Betaine. Betaine aldehyde + NAD+ + H2O <=> Betaine + NADH + 2 H+ (R02565, EC 1.2.1.8). Catalysed by betaine-aldehyde dehydrogenase: betB (Ach5_07470). Alternatively: Betaine aldehyde + NADP+ + H2O <=> Betaine + NADPH + 2 H+ (R02566, EC 1.2.1.8). Catalysed by betaine-aldehyde dehydrogenase: betB.

Reaction sequence 46
1. Nitrate <=> Nitrite. Nitrite + Acceptor + H2O <=> Nitrate + Reduced acceptor (R00798, EC 1.7.99.-). Catalysed by assimilatory nitrate reductase catalytic subunit: nasA (Ach5_36790).
2. Nitrite <=> Ammonia. Ammonia + 3 NAD+ + 2 H2O <=> Nitrite + 3 NADH + 3 H+ (R00787, EC 1.7.1.4). Catalysed by nitrite reductase [NAD(P)H] small subunit: nirD (Ach5_36810); nitrite reductase [NAD(P)H] large subunit: nirB (Ach5_36820). Alternatively: Ammonia + 3 NADP+ + 2 H2O <=> Nitrite + 3 NADPH + 3 H+ (R00789, EC 1.7.1.4). Catalysed by nitrite reductase [NAD(P)H] small subunit: nirD; nitrite reductase [NAD(P)H] large subunit: nirB.

Reaction sequence 47
1. Phosphatidylethanolamine <=> Phosphatidyl-N-methylethanolamine. S-Adenosyl-L-methionine + Phosphatidylethanolamine <=> S-Adenosyl-L-homocysteine + Phosphatidyl-N-methylethanolamine (R02056, EC 2.1.1.17). Catalysed by phosphatidylethanolamine/phosphatidyl-N-methylethanolamine N-methyltransferase: Ach5_02760.
2. Phosphatidyl-N-methylethanolamine <=> Phosphatidyl-N-dimethylethanolamine. S-Adenosyl-L-methionine + Phosphatidyl-N-methylethanolamine <=> S-Adenosyl-L-homocysteine + Phosphatidyl-N-dimethylethanolamine (R03424, EC 2.1.1.71). Catalysed by phosphatidylethanolamine/phosphatidyl-N-methylethanolamine N-methyltransferase: Ach5_02760.
3. Phosphatidyl-N-dimethylethanolamine <=> Phosphatidylcholine. S-Adenosyl-L-methionine + Phosphatidyl-N-dimethylethanolamine <=> S-Adenosyl-L-homocysteine + Phosphatidylcholine (R01320, EC 2.1.1.71). Catalysed by phosphatidylethanolamine/phosphatidyl-N-methylethanolamine N-methyltransferase: Ach5_02760.

Reaction sequence 48
1. Phosphatidate <=> CDP-diacylglycerol. CTP + Phosphatidate <=> Diphosphate + CDP-diacylglycerol (R01799, EC 2.7.7.41). Catalysed by phosphatidate cytidylyltransferase: cdsA (Ach5_12800).
2. CDP-diacylglycerol <=> Phosphatidylserine. CDP-diacylglycerol + L-Serine <=> CMP + Phosphatidylserine (R01800, EC 2.7.8.8). Catalysed by CDP-diacylglycerol---serine O-phosphatidyltransferase: pssA (Ach5_09800).
3. Phosphatidylserine <=> Phosphatidylethanolamine. Phosphatidylserine <=> Phosphatidylethanolamine + CO2 (R02055, EC 4.1.1.65). Catalysed by phosphatidylserine decarboxylase: psd (Ach5_09810).

Reaction sequence 49
1. Carbamoyl phosphate + L-Ornithine <=> L-Citrulline. Carbamoyl phosphate + L-Ornithine <=> Orthophosphate + L-Citrulline (R01398, EC 2.1.3.3). Catalysed by ornithine carbamoyltransferase: Ach5_03760, argF (Ach5_03990).
2. L-Citrulline + L-Aspartate <=> N-(L-Arginino)succinate. ATP + L-Citrulline + L-Aspartate <=> AMP + Diphosphate + N-(L-Arginino)succinate (R01954, EC 6.3.4.5). Catalysed by argininosuccinate synthase: argG (Ach5_25530).
3. N-(L-Arginino)succinate <=> L-Arginine + Fumarate. N-(L-Arginino)succinate <=> Fumarate + L-Arginine (R01086, EC 4.3.2.1). Catalysed by argininosuccinate lyase: argH (Ach5_34460), argH (Ach5_43750).

Reaction sequence 50
1. UDP-glucose <=> UDP-glucuronate. UDP-glucose + H2O + 2 NAD+ <=> UDP-glucuronate + 2 NADH + 2 H+ (R00286, EC 1.1.1.22). Catalysed by UDPglucose 6-dehydrogenase: ugdH (Ach5_39220).
2. UDP-glucuronate <=> UDP-D-xylose. UDP-glucuronate <=> UDP-D-xylose + CO2 (R01384, EC 4.1.1.35). Catalysed by UDP-glucuronate decarboxylase: rfbB (Ach5_31660).
3. UDP-D-xylose <=> UDP-L-arabinose. UDP-L-arabinose <=> UDP-D-xylose (R01473, EC 5.1.3.5). Catalysed by UDP-arabinose 4-epimerase: galE (Ach5_31650).

Reaction sequence 51
1. D-Fructose 6-phosphate <=> D-Mannose 6-phosphate. D-Mannose 6-phosphate <=> D-Fructose 6-phosphate (R00772, EC 5.3.1.8). Catalysed by mannose-1-phosphate guanylyltransferase / mannose-6-phosphate isomerase: manC (Ach5_32050); mannose-6-phosphate isomerase: manA (Ach5_31610).
2. D-Mannose 6-phosphate <=> D-Mannose 1-phosphate (R01818, EC 5.4.2.8). Catalysed by phosphomannomutase: noeK (Ach5_22460).
3. D-Mannose 1-phosphate <=> GDP-mannose. GTP + D-Mannose 1-phosphate <=> Diphosphate + GDP-mannose (R00885, EC 2.7.7.13). Catalysed by mannose-1-phosphate guanylyltransferase / mannose-6-phosphate isomerase: manC.

Reaction sequence 52
1. L-Serine <=> O-Acetyl-L-serine. L-Serine + Acetyl-CoA <=> O-Acetyl-L-serine + CoA (R00586, EC 2.3.1.30). Catalysed by serine O-acetyltransferase: cysE (Ach5_15110).
2. O-Acetyl-L-serine + Hydrogen sulfide <=> L-Cysteine. O-Acetyl-L-serine + Hydrogen sulfide <=> L-Cysteine + Acetate (R00897, EC 2.5.1.47). Catalysed by cysteine synthase: cysK (Ach5_02880), cysK (Ach5_11200).

Reaction sequence 53
1. L-Arginine <=> L-Ornithine. L-Arginine + H2O <=> L-Ornithine + Urea (R00551, EC 3.5.3.1). Catalysed by arginase: arcA (Ach5_37890).
2. L-Ornithine <=> Putrescine. L-Ornithine <=> Putrescine + CO2 (R00670, EC 4.1.1.17). Catalysed by ornithine decarboxylase: speF (Ach5_30480).

Reaction sequence 54
1. L-Glutamate <=> gamma-L-Glutamyl-L-cysteine. ATP + L-Glutamate + L-Cysteine <=> ADP + Orthophosphate + gamma-L-Glutamyl-L-cysteine (R00894, EC 6.3.2.2). Catalysed by glutamate---cysteine ligase: gsh1 (Ach5_05760).
2. gamma-L-Glutamyl-L-cysteine <=> Glutathione. ATP + gamma-L-Glutamyl-L-cysteine + Glycine <=> ADP + Orthophosphate + Glutathione (R00497, EC 6.3.2.3). Catalysed by glutathione synthase: gshB (Ach5_02860).

Reaction sequence 55
1. (S)-Malate <=> Pyruvate + CO2. (S)-Malate + NADP+ <=> Pyruvate + CO2 + NADPH + H+ (R00216, EC 1.1.1.40). Catalysed by malate dehydrogenase (oxaloacetate-decarboxylating)(NADP+): Ach5_15800, maeB (Ach5_32080).
2. Pyruvate <=> Phosphoenolpyruvate. ATP + Pyruvate + Orthophosphate <=> AMP + Phosphoenolpyruvate + Diphosphate (R00206, EC 2.7.9.1). Catalysed by pyruvate, orthophosphate dikinase: ppdK (Ach5_07220).

Reaction sequence 56
1. L-Proline <=> (S)-1-Pyrroline-5-carboxylate. L-Proline + Quinone <=> (S)-1-Pyrroline-5-carboxylate + Hydroquinone (R01253, EC 1.5.5.2). Catalysed by RHH-type transcriptional regulator, proline utilization regulon repressor / proline dehydrogenase / delta 1-pyrroline-5-carboxylate dehydrogenase: putA (Ach5_39300).
2. (S)-1-Pyrroline-5-carboxylate <=> L-Glutamate 5-semialdehyde. L-Glutamate 5-semialdehyde <=> (S)-1-Pyrroline-5-carboxylate + H2O (R03314). Non-enzymatic.
3. L-Glutamate 5-semialdehyde <=> L-Glutamate. L-Glutamate 5-semialdehyde + NADP+ + H2O <=> L-Glutamate + NADPH + H+ (R13148, EC 1.2.1.88). Catalysed by RHH-type transcriptional regulator, proline utilization regulon repressor / proline dehydrogenase / delta 1-pyrroline-5-carboxylate dehydrogenase: putA.

Reaction sequence 57
1. GDP-mannose <=> GDP-4-dehydro-6-deoxy-D-mannose. GDP-mannose <=> GDP-4-dehydro-6-deoxy-D-mannose + H2O (R00888, EC 4.2.1.47). Catalysed by GDPmannose 4,6-dehydratase: gmd (Ach5_28490).
2. GDP-4-dehydro-6-deoxy-D-mannose <=> GDP-L-fucose. GDP-L-fucose + NADP+ <=> GDP-4-dehydro-6-deoxy-D-mannose + NADPH + H+ (R05692, EC 1.1.1.271). Catalysed by GDP-L-fucose synthase: fcl (Ach5_28480).

Reaction sequence 58 (genes listed for only part of it)
1. Palmitoyl-CoA <=> trans-Hexadec-2-enoyl-CoA. Palmitoyl-CoA + FAD <=> trans-Hexadec-2-enoyl-CoA + FADH2 (R01279, EC 1.3.8.7). Catalysed by acyl-CoA dehydrogenase: acd (Ach5_24570).
2. trans-Hexadec-2-enoyl-CoA <=> (S)-3-Hydroxyhexadecanoyl-CoA. (S)-3-Hydroxyhexadecanoyl-CoA <=> trans-Hexadec-2-enoyl-CoA + H2O (R04738, EC 4.2.1.17). Catalysed by enoyl-CoA hydratase: fadB (Ach5_02980); 3-hydroxyacyl-CoA dehydrogenase / enoyl-CoA hydratase / 3-hydroxybutyryl-CoA epimerase: fadB (Ach5_04300).
3. (S)-3-Hydroxyhexadecanoyl-CoA <=> 3-Oxopalmitoyl-CoA. (S)-3-Hydroxyhexadecanoyl-CoA + NAD+ <=> 3-Oxopalmitoyl-CoA + NADH + H+ (R04737, EC 1.1.1.35). Catalysed by 3-hydroxyacyl-CoA dehydrogenase / enoyl-CoA hydratase / 3-hydroxybutyryl-CoA epimerase: fadB.
4. 3-Oxopalmitoyl-CoA <=> Tetradecanoyl-CoA + Acetyl-CoA. Reaction R03991. No gene is listed for this step.
5. Tetradecanoyl-CoA <=> trans-Tetradec-2-enoyl-CoA. Tetradecanoyl-CoA + FAD <=> trans-Tetradec-2-enoyl-CoA + FADH2 (R03990, EC 1.3.8.7). Catalysed by acyl-CoA dehydrogenase: acd.
6. trans-Tetradec-2-enoyl-CoA <=> (S)-3-Hydroxytetradecanoyl-CoA. (S)-3-Hydroxytetradecanoyl-CoA <=> trans-Tetradec-2-enoyl-CoA + H2O (R04740, EC 4.2.1.17). Catalysed by enoyl-CoA hydratase: fadB; 3-hydroxyacyl-CoA dehydrogenase / enoyl-CoA hydratase / 3-hydroxybutyryl-CoA epimerase: fadB.
7. (S)-3-Hydroxytetradecanoyl-CoA <=> 3-Oxotetradecanoyl-CoA. (S)-3-Hydroxytetradecanoyl-CoA + NAD+ <=> 3-Oxotetradecanoyl-CoA + NADH (R04739, EC 1.1.1.35). Catalysed by 3-hydroxyacyl-CoA dehydrogenase / enoyl-CoA hydratase / 3-hydroxybutyryl-CoA epimerase: fadB.
8. 3-Oxotetradecanoyl-CoA <=> Lauroyl-CoA + Acetyl-CoA. Reaction R03858. No gene is listed for this step.
9. Lauroyl-CoA <=> 2-trans-Dodecenoyl-CoA. Lauroyl-CoA + FAD <=> 2-trans-Dodecenoyl-CoA + FADH2 (R03857, EC 1.3.8.7). Catalysed by acyl-CoA dehydrogenase: acd.
10. 2-trans-Dodecenoyl-CoA <=> (S)-3-Hydroxydodecanoyl-CoA. (S)-3-Hydroxydodecanoyl-CoA <=> 2-trans-Dodecenoyl-CoA + H2O (R04170, EC 4.2.1.17). Catalysed by enoyl-CoA hydratase: fadB; 3-hydroxyacyl-CoA dehydrogenase / enoyl-CoA hydratase / 3-hydroxybutyryl-CoA epimerase: fadB.
11. (S)-3-Hydroxydodecanoyl-CoA <=> 3-Oxododecanoyl-CoA. (S)-3-Hydroxydodecanoyl-CoA + NAD+ <=> 3-Oxododecanoyl-CoA + NADH + H+ (R04741, EC 1.1.1.35). Catalysed by 3-hydroxyacyl-CoA dehydrogenase / enoyl-CoA hydratase / 3-hydroxybutyryl-CoA epimerase: fadB.
12. 3-Oxododecanoyl-CoA <=> Decanoyl-CoA + Acetyl-CoA. Reaction R04742. No gene is listed for this step.
13. Decanoyl-CoA <=> trans-Dec-2-enoyl-CoA. Decanoyl-CoA + FAD <=> trans-Dec-2-enoyl-CoA + FADH2 (R04754, EC 1.3.8.7). Catalysed by acyl-CoA dehydrogenase: acd.
14. trans-Dec-2-enoyl-CoA <=> (S)-Hydroxydecanoyl-CoA. (S)-Hydroxydecanoyl-CoA <=> trans-Dec-2-enoyl-CoA + H2O (R04744, EC 4.2.1.17). Catalysed by enoyl-CoA hydratase: fadB; 3-hydroxyacyl-CoA dehydrogenase / enoyl-CoA hydratase / 3-hydroxybutyryl-CoA epimerase: fadB.
15. (S)-Hydroxydecanoyl-CoA <=> 3-Oxodecanoyl-CoA. Reaction R04743. No gene is listed for this step.
16. 3-Oxodecanoyl-CoA <=> Octanoyl-CoA + Acetyl-CoA. Reaction R03778. No gene is listed for this step.
17. Octanoyl-CoA <=> trans-Oct-2-enoyl-CoA. Octanoyl-CoA + FAD <=> trans-Oct-2-enoyl-CoA + FADH2 (R03777, EC 1.3.8.7). Catalysed by acyl-CoA dehydrogenase: acd.
18. trans-Oct-2-enoyl-CoA <=> (S)-3-Hydroxyoctanoyl-CoA. (S)-3-Hydroxyoctanoyl-CoA <=> trans-Oct-2-enoyl-CoA + H2O (R04746, EC 4.2.1.17). Catalysed by enoyl-CoA hydratase: fadB; 3-hydroxyacyl-CoA dehydrogenase / enoyl-CoA hydratase / 3-hydroxybutyryl-CoA epimerase: fadB.
19. (S)-3-Hydroxyoctanoyl-CoA <=> 3-Oxooctanoyl-CoA. (S)-3-Hydroxyoctanoyl-CoA + NAD+ <=> 3-Oxooctanoyl-CoA + NADH + H+ (R04745, EC 1.1.1.35). Catalysed by 3-hydroxyacyl-CoA dehydrogenase / enoyl-CoA hydratase / 3-hydroxybutyryl-CoA epimerase: fadB.
20. 3-Oxooctanoyl-CoA <=> Hexanoyl-CoA + Acetyl-CoA. Reaction R04747. No gene is listed for this step.
21. Hexanoyl-CoA <=> trans-Hex-2-enoyl-CoA. Hexanoyl-CoA + FAD <=> trans-Hex-2-enoyl-CoA + FADH2 (R04751, EC 1.3.8.1, 1.3.8.7). Catalysed by butyryl-CoA dehydrogenase: mmgC (Ach5_33330); acyl-CoA dehydrogenase: acd.
22. trans-Hex-2-enoyl-CoA <=> (S)-Hydroxyhexanoyl-CoA. (S)-Hydroxyhexanoyl-CoA <=> trans-Hex-2-enoyl-CoA + H2O (R04749, EC 4.2.1.17). Catalysed by enoyl-CoA hydratase: fadB; 3-hydroxyacyl-CoA dehydrogenase / enoyl-CoA hydratase / 3-hydroxybutyryl-CoA epimerase: fadB.
23. (S)-Hydroxyhexanoyl-CoA <=> 3-Oxohexanoyl-CoA. (S)-Hydroxyhexanoyl-CoA + NAD+ <=> 3-Oxohexanoyl-CoA + NADH + H+ (R04748, EC 1.1.1.35). Catalysed by 3-hydroxyacyl-CoA dehydrogenase / enoyl-CoA hydratase / 3-hydroxybutyryl-CoA epimerase: fadB.
24. 3-Oxohexanoyl-CoA <=> Butanoyl-CoA + Acetyl-CoA. Acetyl-CoA + Butanoyl-CoA <=> CoA + 3-Oxohexanoyl-CoA (R01177, EC 2.3.1.9). Catalysed by acetyl-CoA C-acetyltransferase: Ach5_04290, phbA (Ach5_26520), acaB (Ach5_27820), atoB (Ach5_33340), Ach5_48330.
25. Butanoyl-CoA <=> Crotonoyl-CoA. Butanoyl-CoA + FAD <=> FADH2 + Crotonoyl-CoA (R01175, EC 1.3.8.1, 1.3.8.7). Catalysed by butyryl-CoA dehydrogenase: mmgC; acyl-CoA dehydrogenase: acd.
26. Crotonoyl-CoA <=> (S)-3-Hydroxybutanoyl-CoA. (S)-3-Hydroxybutanoyl-CoA <=> Crotonoyl-CoA + H2O (R03026, EC 4.2.1.17). Catalysed by enoyl-CoA hydratase: fadB; 3-hydroxyacyl-CoA dehydrogenase / enoyl-CoA hydratase / 3-hydroxybutyryl-CoA epimerase: fadB.
27. (S)-3-Hydroxybutanoyl-CoA <=> Acetoacetyl-CoA. (S)-3-Hydroxybutanoyl-CoA + NAD+ <=> Acetoacetyl-CoA + NADH + H+ (R01975, EC 1.1.1.35). Catalysed by 3-hydroxyacyl-CoA dehydrogenase / enoyl-CoA hydratase / 3-hydroxybutyryl-CoA epimerase: fadB.
28. Acetoacetyl-CoA <=> Acetyl-CoA. 2 Acetyl-CoA <=> CoA + Acetoacetyl-CoA (R00238, EC 2.3.1.9). Catalysed by acetyl-CoA C-acetyltransferase: Ach5_04290, phbA, acaB, atoB, Ach5_48330.

Reaction sequence 59 (genes listed for only part of it)
1. Uroporphyrinogen III <=> Precorrin 2. 2 S-Adenosyl-L-methionine + Uroporphyrinogen III <=> 2 S-Adenosyl-L-homocysteine + Precorrin 2 (R03194, EC 2.1.1.107). Catalysed by uroporphyrin-III C-methyltransferase / precorrin-2 dehydrogenase / sirohydrochlorin ferrochelatase: cysG (Ach5_13200), cysG (Ach5_36780); uroporphyrin-III C-methyltransferase: cobA (Ach5_26780).
2. Precorrin 2 <=> Sirohydrochlorin. Precorrin 2 + NAD+ <=> Sirohydrochlorin + NADH + H+ (R03947, EC 1.3.1.76). Catalysed by uroporphyrin-III C-methyltransferase / precorrin-2 dehydrogenase / sirohydrochlorin ferrochelatase: cysG.
3. Sirohydrochlorin <=> Cobalt-sirohydrochlorin. Reaction R05807. No gene is listed for this step.
4. Cobalt-sirohydrochlorin <=> Cobalt-factor III. Cobalt-sirohydrochlorin + S-Adenosyl-L-methionine <=> Cobalt-factor III + S-Adenosyl-L-homocysteine (R05808, EC 2.1.1.151). Catalysed by precorrin-2/cobalt-factor-2 C20-methyltransferase: cobI (Ach5_26850).
5. Cobalt-factor III <=> Cobalt-precorrin 4. S-Adenosyl-L-methionine + Cobalt-factor III + Reduced acceptor <=> S-Adenosyl-L-homocysteine + Cobalt-precorrin 4 + Acceptor (R11580, EC 2.1.1.272). Catalysed by precorrin-3B C17-methyltransferase / cobalt-factor III methyltransferase: cobJ (Ach5_26840).
6. Cobalt-precorrin 4 <=> Cobalt-precorrin 5A. Cobalt-precorrin 4 + S-Adenosyl-L-methionine <=> Cobalt-precorrin 5A + S-Adenosyl-L-homocysteine (R05810, EC 2.1.1.271). Catalysed by precorrin-4/cobalt-precorrin-4 C11-methyltransferase: cobM (Ach5_26800).
7. Cobalt-precorrin 5A <=> Cobalt-precorrin 5B. Cobalt-precorrin 5A + H2O <=> Cobalt-precorrin 5B + Acetaldehyde (R07772, EC 3.7.1.12). Catalysed by cobalt-precorrin 5A hydrolase: cbiG (Ach5_26810).
8. Cobalt-precorrin 5B <=> Cobalt-precorrin 6. Cobalt-precorrin 5B + S-Adenosyl-L-methionine <=> Cobalt-precorrin 6 + S-Adenosyl-L-homocysteine (R07773, EC 2.1.1.195). Catalysed by cobalt-precorrin-5B (C1)-methyltransferase: cbiD (Ach5_26790).
9. Cobalt-precorrin 6 <=> Cobalt-dihydro-precorrin 6. Cobalt-precorrin 6 + NADH + H+ <=> Cobalt-dihydro-precorrin 6 + NAD+ (R05812, EC 1.3.1.106). Catalysed by precorrin-6A/cobalt-precorrin-6A reductase: cobK (Ach5_26830).
10. Cobalt-dihydro-precorrin 6 <=> Cobalt-precorrin 7. Cobalt-dihydro-precorrin 6 + S-Adenosyl-L-methionine <=> Cobalt-precorrin 7 + S-Adenosyl-L-homocysteine + CO2 (R07774, EC 2.1.1.196). Catalysed by precorrin-6B C5,15-methyltransferase / cobalt-precorrin-6B C5,C15-methyltransferase: cobL (Ach5_26820).

The pathway described above: Metabolic pathways - Agrobacterium tumefaciens Ach5
KEGG pathway atf01100
